A KEGG organism pathway
Organism: Burkholderia sp. PAMC 26561 (Prokaryotes > Bacteria > Betaproteobacteria > Burkholderia)
The steps and any description are KEGG's general ones. This genome's genes are matched to them by orthology.

[Genes]
* AXG89_05195: flagellar hook-basal body protein FliE [K02408]
* AXG89_05200: flagellar M-ring protein FliF [K02409]
* fliG (AXG89_05205): flagellar motor switch protein G [K02410]
* AXG89_05210: flagellar assembly protein FliH [K02411]
* AXG89_05215: flagellar protein export ATPase FliI [K02412; EC 7.4.2.8]
* AXG89_05220: flagellar export protein FliJ [K02413]
* AXG89_05225: hypothetical protein [K02414]
* AXG89_05230: flagellar basal body-associated protein FliL [K02415]
* fliM (AXG89_05235): flagellar motor switch protein FliM [K02416]
* AXG89_05240: flagellar motor switch protein FliN [K02417]
* AXG89_05245: flagellar assembly protein FliO [K02418]
* fliP (AXG89_05250): flagellar biosynthesis protein flip [K02419]
* AXG89_05255: EscS/YscS/HrcS family type III secretion system export apparatus protein [K02420]
* AXG89_05260: flagellar biosynthetic protein FliR [K02421]
* AXG89_05355: flagellar biosynthesis protein FlhA [K02400]
* AXG89_05350: flagellar biosynthetic protein FlhB [K02401]
* AXG89_05325: hypothetical protein [K02386]
* flgB (AXG89_05320): flagellar biosynthesis protein FlgB [K02387]
* flgC (AXG89_05315): flagellar basal-body rod protein FlgC [K02388]
* AXG89_05310: flagellar biosynthesis protein FlgD [K02389]
* flgE (AXG89_05305): flagellar biosynthesis protein FlgE [K02390]
* flgF (AXG89_05300): flagellar biosynthesis protein FlgF [K02391]
* flgG (AXG89_05295): flagellar basal-body rod protein FlgG [K02392]
* AXG89_05290: flagellar basal body L-ring protein [K02393]
* AXG89_05285: flagellar biosynthesis protein FlgI [K02394]
* flgJ (AXG89_05280): flagellar biosynthesis protein FlgJ [K02395]
* flgK (AXG89_05270): flagellar biosynthesis protein FlgK [K02396]
* flgL (AXG89_05265): flagellar biosynthesis protein FlgL [K02397]
* AXG89_02205: flagellin [K02406]
* AXG89_06670: flagellin [K02406]
* AXG89_02210: flagellar hook protein FliD [K02407]
* AXG89_06665: flagellar hook protein FliD [K02407]
* AXG89_34640: flagellar hook protein FliD [K02407]
* AXG89_05190: flagellar protein FliS [K02422]
* AXG89_02215: hypothetical protein [K02423]
* AXG89_05185: flagellar biosynthesis protein FliT [K02423]
* AXG89_06660: hypothetical protein [K02423]
* AXG89_06730: flagellar motor stator protein MotA [K02556]
* AXG89_18045: flagellar motor stator protein MotA [K02556]
* AXG89_06735: flagellar motor protein MotB [K02557]
* AXG89_18050: flagellar motor protein MotB [K02557]
* AXG89_05330: hypothetical protein [K02398]
* AXG89_23265: hypothetical protein [K02398]
* AXG89_24055: hypothetical protein [K02398]
* AXG89_24240: hypothetical protein [K02398]
* AXG89_28450: hypothetical protein [K02398]
* AXG89_28635: hypothetical protein [K02398]
* AXG89_29415: hypothetical protein [K02398]
* AXG89_05335: flagellar biosynthesis protein FlgN [K02399]
* AXG89_14465: cysteine ABC transporter substrate-binding protein [K02424]
* AXG89_20365: RNA polymerase subunit sigma [K03086]
* AXG89_36090: RNA polymerase subunit sigma-70 [K03086]
* AXG89_02225: flagellar transcriptional regulator FlhD [K02403]
* AXG89_21140: flagellar transcriptional regulator FlhD [K02403]
* AXG89_23070: hypothetical protein [K02403]
* AXG89_24995: hypothetical protein [K02403]
* AXG89_27700: hypothetical protein [K02403]
* AXG89_29610: hypothetical protein [K02403]
* AXG89_41410: hypothetical protein [K02403]
* AXG89_41525: hypothetical protein [K02403]
* AXG89_21145: flagellar transcriptional regulator FlhC [K02402]
* AXG89_07360: RNA polymerase factor sigma-54 [K03092]
* AXG89_10525: RNA polymerase factor sigma-54 [K03092]
* AXG89_05405: RNA polymerase subunit sigma-70 [K02405]

The pathway described above: Flagellar assembly - Burkholderia sp. PAMC 26561
KEGG pathway bum02040
Class: Cellular Processes > Cell motility
